One subsystem of AGORA2 Enterococcus faecalis UAA904, a genome-scale metabolic model of Enterococcus faecalis UAA904, version 2.01: 183 reactions and 118 genes.

1. Demand for ATP, Cytosolic
   ATP + H2O → ADP + H+ + phosphate  (cytosol)

2. DNA replication
   → DNA replication  (cytosol)
   Genes: SCM_RS10655 and (SCM_RS09655 or SCM_RS06735) and (SCM_RS0103150 or SCM_RS07290 or SCM_RS08165 or SCM_RS03635) and SCM_RS13640 and SCM_RS10595 and SCM_RS10960 and SCM_RS06040 and SCM_RS03600 and SCM_RS11115 and SCM_RS15015 and SCM_RS14925 and SCM_RS06035 and SCM_RS03620 and SCM_RS16300 and SCM_RS10955 and SCM_RS03625 and SCM_RS10515 and SCM_RS10600 and unknown genes and SCM_RS16150 and SCM_RS07855 and SCM_RS03605

3. Protein biosynthesis
   → Protein biosynthesis  (cytosol)
   Genes: SCM_RS04645 and SCM_RS09140 and SCM_RS04380 and SCM_RS07875 and SCM_RS13740 and (SCM_RS14535 or SCM_RS13105) and SCM_RS07185 and SCM_RS04395 and SCM_RS12420 and SCM_RS15120 and SCM_RS16030 and SCM_RS10150 and SCM_RS06885 and SCM_RS03805 and SCM_RS06060 and SCM_RS04430 and SCM_RS16715 and SCM_RS16290 and SCM_RS03640 and SCM_RS04385 and SCM_RS04400 and SCM_RS06055 and (SCM_RS14775 or SCM_RS15110 or SCM_RS16640) and SCM_RS14705 and SCM_RS04405 and SCM_RS08870 and SCM_RS13325 and SCM_RS06050 and SCM_RS06960 and SCM_RS04620 and SCM_RS08865 and SCM_RS04470 and SCM_RS04315 and SCM_RS03630 and SCM_RS04420 and SCM_RS04370 and SCM_RS15495 and SCM_RS03650 and SCM_RS13455 and SCM_RS13420 and SCM_RS04345 and SCM_RS12425 and SCM_RS04375 and SCM_RS06410 and unknown gene and SCM_RS07175 and SCM_RS04410 and SCM_RS13625 and SCM_RS14710 and SCM_RS04350 and SCM_RS04440 and SCM_RS13450 and SCM_RS07640 and SCM_RS04320 and SCM_RS04435 and SCM_RS13495 and SCM_RS16005 and SCM_RS11335 and SCM_RS04360 and SCM_RS12095 and SCM_RS04465 and SCM_RS04445 and (SCM_RS16635 or SCM_RS04415) and SCM_RS04425 and (SCM_RS04040 or SCM_RS03285) and SCM_RS06890 and SCM_RS16710 and SCM_RS04475 and SCM_RS14715 and SCM_RS16255 and SCM_RS03595 and SCM_RS04485 and SCM_RS04390 and SCM_RS04355 and SCM_RS03795 and (SCM_RS11545 or SCM_RS05515) and SCM_RS04365

4. RNA transcription
   → RNA transcription  (cytosol)
   Genes: SCM_RS03590 and SCM_RS12100 and SCM_RS09250 and unknown genes and SCM_RS09610 and SCM_RS16155 and SCM_RS09245 and SCM_RS16745 and SCM_RS10690 and SCM_RS04480 and SCM_RS16740 and SCM_RS10520

Boundary reactions, cytosol, leaves the system: 2-(Hydroxymethyl)phenol; 4-Hydroxy-benzyl alcohol; 5-deoxyribose; 5-Methylthio-D-ribose; S-Adenosyl-4-methylthio-2-oxobutanoate; glycolaldehyde; Hydroquinone; Sodium; teichuronic acid (GlcA + GalNac, 45 repeating unit).

Boundary reactions, cytosol, both ways: 4,5-dihydroxy-2,3-pentanedione; Produced biomass; Peptidoglycan polymer (n-1 subunits).

Boundary reactions, extracellular space, both ways: 1,5-Diaminopentane; 2-Oxobutanoate; L-dopa; 4-Aminobenzoate; 4-Amino-5-hydroxymethyl-2-methylpyrimidine; 5-Fluorouracil; 5-Methyltetrahydrofolate; 7-Aminoclonazepam; Acetate; Acetaldehyde; N-acetyl-D-glucosamine; (R)-Acetoin; Adenine; Adenosine; Adenosylcobalamin; L-alanine; L-alanyl-L-aspartate; L-alanyl-L-glutamine; L-alanyl-L-glutamate; L-alanylglycine; L-alanyl-L-histidine; L-alanyl-L-leucine; L-alanyl-L-threonine; Allantoin; 7-Amino Nitrozepam; L-arabinose; Arbutin; L-arginine; Arsenobetaine; L-asparagine; L-aspartate; (R)-3-hydroxybutyrate; Biotin; calcium(2+); Cob(I)alamin; Cob(II)alamin; Cadmium; cellobiose; L-cysteinylglycine; Chloramphenicol; Choline; Choline sulfate; Citrate; Chloride; Carbon dioxide; Co2+; L-Carnitine; cytosine; crotonobetaine; Cu2+; L-cysteine; Clonazepam; Gemcitabine; 2,2-Difluorodeoxyuridine; Dopamine; 2-deoxy-D-ribose; Ethanolamine; Ethanol; 5-Fluorocytosine; Fe2+; Fe3+; Ferrichrome; Folate; Formate; D-Fructose; D-Galactose; galactitol; D-Glucosamine; gamma-butyrobetaine; D-glucose; D-gluconate; L-glutamine; L-glutamate; Glycine; Glycyl-L-asparagine; Glycyl-L-aspartate; glycine betaine; Glycerol; Gly-Cys; Glycyl-L-glutamine; Glycyl-L-glutamate; Glycylleucine; Glycyl-L-methionine; Glycylphenylalanine; Glycylproline; Glycyl-L-tyrosine; Guanine; proton; Water; Hydrogen sulfide; Hg2+; L-histidine; Hypoxanthine; L-isoleucine; potassium; Kestose (2 fru, 1 glc inulin-type fructo-oligosaccharide); Kestopentaose (4 fru, 1 glc inulin-type fructo-oligosaccharide); Kestotetraose (3 fru, 1 glc inulin-type fructo-oligosaccharide); D-lactate; L-lactate; Lactose; L-leucine; L-lysine; L-malate; Maltose; Maltohexaose; maltotriose; D-Mannose; D-Methionine; L-methionine; L-methionyl-L-alanine; L-methionine-R-sulfoxide; L-Methionine Sulfoxide; magnesium; Mn2+; D-Mannitol; Menaquinone 7; Menaquinone 8; Sodium; Nicotinate; Nitrosochloramphenicol; Ammonium; NMN; Nitrite; Nitrate; Nitrazepam, Benzalin, Neozepam; O2; Ornithine; Lead; L-phenylalanine; Protoheme; hydrogenphosphate; Pimelate; (R)-Pantothenate; Diphosphate; L-proline; Putrescine; Pyridoxamine; Pyridoxal; Pyridoxine; Pyruvate; Ubiquinone-8; R406; R788 (Fostamatinib); D-ribose; Riboflavin; Salicin; D-glucitol; L-serine; sulfate.

Boundary reactions, extracellular space, both ways: Spermidine; Succinate; Sucrose; 5,6,7,8-Tetrahydrofolate; Thiamin; L-threonine; trimethylamine; Trimethylamine N-oxide; Trehalose; L-tryptophan; Tyramine; L-tyrosine; uracil; Urea; L-valine; Xanthine; Zinc.

Subsystem: Exchange/demand reaction